Path2Models BMID000000141998: Various types of N-glycan biosynthesis
Organism: Drosophila melanogaster
17 reactions and 24 genes.
The model assigns no subsystems; reactions are grouped by the KEGG pathway of their KEGG reaction, so a group may be only a fragment of its pathway. Arrows are two-way because the pipeline did not curate directions.

- 2 H2O + MNXM9313 <=> 2 D-mannopyranose + MNXM7900 in the intracellular. R05984_c (EC 3.2.1.114), encoded by alpha-Man-IIa.
- UDP + MNXM4136 <=> UDP-N-acetyl-alpha-D-glucosamine(2-) + MNXM7900 in the intracellular. MNXR59986_i (EC 2.4.1.143), encoded by Mgat2.
- H(+) + UDP + N,N'-Diacetylchitobiosyldiphosphodolichol <=> UDP-N-acetyl-alpha-D-glucosamine(2-) + N-Acetyl-D-glucosaminyldiphosphodolichol in the intracellular. UDP-N-acetyl-D-glucosamine:N-acetyl-D-glucosaminyl diphosphodolichol N-acetyl-D-glucosaminyltransferase (EC 2.4.1.141), encoded by Alg14 or Alg13.
- UDP + MNXM9270 <=> MNXM4136 + UDP-N-acetyl-alpha-D-glucosamine(2-) in the intracellular. MNXR59988_i (EC 2.4.1.145), encoded by Mgat4b or Mgat4a.
- GDP-beta-L-fucose(2-) + MNXM4136 <=> GDP(2-) + MNXM9279 in the intracellular. MNXR59989_i (EC 2.4.1.68), encoded by FucT6.
- GDP-alpha-D-mannose + MNXM9326 <=> GDP(2-) + (alpha-D-Mannosyl)4-beta-D-mannosyl-diacetylchitobiosyldiphosphodolichol in the intracellular. glycosyl transferase family 1 protein (EC 2.4.1.131), encoded by Alg11.
- Dolichyl phosphate + MNXM9262 <=> Dolichyl phosphate D-mannose + (alpha-D-Mannosyl)4-beta-D-mannosyl-diacetylchitobiosyldiphosphodolichol in the intracellular. R06258_c (EC 2.4.1.258), encoded by Alg3.
- Dolichyl phosphate + MNXM9273 <=> Dolichyl phosphate D-mannose + MNXM9265 in the intracellular. MNXR36298_i (EC 2.4.1.260), encoded by Alg12.
- Dolichyl phosphate D-mannose + MNXM9273 <=> (alpha-D-Mannosyl)8-beta-D-mannosyl-diacetylchitobiosyldiphosphodolichol + Dolichyl phosphate in the intracellular. R06261_c (EC 2.4.1.261), encoded by Alg9.
- GDP(2-) + alpha-D-Mannosyl-beta-D-mannosyl-diacetylchitobiosyldiphosphodolichol <=> beta-D-Mannosyldiacetylchitobiosyldiphosphodolichol + GDP-alpha-D-mannose in the intracellular. GDPmannose:glycolipid 1,3-alpha-D-mannosyltransferase (EC 2.4.1.132), encoded by Alg2.
- GDP(2-) + beta-D-Mannosyldiacetylchitobiosyldiphosphodolichol <=> N,N'-Diacetylchitobiosyldiphosphodolichol + GDP-alpha-D-mannose in the intracellular. GDPmannose:chitobiosyldiphosphodolichol beta-D-mannosyltransferase (EC 2.4.1.142), encoded by Alg1.
- GDP-alpha-D-mannose + MNXM9296 <=> GDP(2-) + MNXM9326 in the intracellular. GDP-mannose:glycolipid 1,2-alpha-D-mannosyltransferase (EC 2.4.1.131), encoded by Alg11.
- GDP(2-) + MNXM9296 <=> alpha-D-Mannosyl-beta-D-mannosyl-diacetylchitobiosyldiphosphodolichol + GDP-alpha-D-mannose in the intracellular. GDP-D-mannose:D-Man-alpha-(1->3)-D-Man-beta-(1->4)-D-GlcNAc-beta-(1->4)-D-GlcNAc-diphosphodolichol alpha-6-mannosyltransferase (EC 2.4.1.257), encoded by Alg2.
- UDP + MNXM9313 <=> UDP-N-acetyl-alpha-D-glucosamine(2-) + MNXM9328 in the intracellular. R05983_c (EC 2.4.1.101), encoded by Mgat1.
- 4 H2O + MNXM6479 <=> 4 D-mannopyranose + MNXM9328 in the intracellular. R05982_c (EC 3.2.1.113), encoded by alpha-Man-Ib or alpha-Man-Ic or alpha-Man-Ia.
- H2O + MNXM6479 <=> D-mannopyranose + MNXM7899 in the intracellular. alpha 1,2-mannosyloligosaccharide alpha-D-mannohydrolase (EC 3.2.1.113), encoded by alpha-Man-Ib or alpha-Man-Ic or alpha-Man-Ia.
- Dolichyl diphosphate + MNXM9288 <=> Protein asparagine + MNXM9308 in the intracellular. R05976_c (EC 2.4.99.18), encoded by Stt3A or Stt3B or Dad1 or CG33303 or OstDelta or Ostgamma or Ost48.

Genes: Alg14, Alg13, Alg12, Alg3, FucT6, Mgat2, alpha-Man-IIa, alpha-Man-Ib, alpha-Man-Ic, alpha-Man-Ia, Mgat4b, Mgat4a, Alg11, Stt3A, Stt3B, Dad1, CG33303, OstDelta, Ostgamma, Ost48, Alg2, Alg1, Alg9, Mgat1